A KEGG organism pathway
Organism: Brevundimonas naejangsanensis (Prokaryotes > Bacteria > Alphaproteobacteria > Brevundimonas) (part 4 of 7)
Genes are placed on KEGG's reference pathway by orthology. The organism may not use every step.

Reaction sequence 52 (genes listed for only part of it)
10) Pimeloyl-[acyl-carrier protein] methyl ester <=> Pimeloyl-[acyl-carrier protein]. Reaction R09725. No gene is listed for this step.

Reaction sequence 53 (genes listed for only part of it)
1) Chorismate <=> 4-Hydroxybenzoate. Reaction R01302. No gene is listed for this step.
2) 4-Hydroxybenzoate + all-trans-Polyprenyl diphosphate <=> 4-Hydroxy-3-polyprenylbenzoate. all-trans-Polyprenyl diphosphate + 4-Hydroxybenzoate <=> 4-Hydroxy-3-polyprenylbenzoate + Diphosphate (R05000, EC 2.5.1.39). Catalysed by 4-hydroxybenzoate polyprenyltransferase: DA69_09615.
3) 4-Hydroxy-3-polyprenylbenzoate <=> 2-Polyprenylphenol. 2-Polyprenylphenol + CO2 <=> 4-Hydroxy-3-polyprenylbenzoate (R04985, EC 4.1.1.98). Catalysed by 4-hydroxy-3-polyprenylbenzoate decarboxylase: DA69_08720; flavin prenyltransferase: DA69_08405.
4) 2-Polyprenylphenol <=> 2-Polyprenyl-6-hydroxyphenol. Reaction R08768. No gene is listed for this step.
5) 2-Polyprenyl-6-hydroxyphenol <=> 2-Polyprenyl-6-methoxyphenol. 2-Polyprenyl-6-hydroxyphenol + S-Adenosyl-L-methionine <=> 2-Polyprenyl-6-methoxyphenol + S-Adenosyl-L-homocysteine (R08769, EC 2.1.1.222). Catalysed by 2-polyprenyl-6-hydroxyphenyl methylase / 3-demethylubiquinone-9 3-methyltransferase: DA69_11215.
6) 2-Polyprenyl-6-methoxyphenol <=> 2-Methoxy-6-all-trans-polyprenyl-1,4-benzoquinol. 2-Polyprenyl-6-methoxyphenol + Oxygen <=> 2-Methoxy-6-all-trans-polyprenyl-1,4-benzoquinol + H2O (R12658, EC 1.14.13.-). Catalysed by 2-octaprenyl-6-methoxyphenol hydroxylase: DA69_12175.
7) 2-Methoxy-6-all-trans-polyprenyl-1,4-benzoquinol <=> 5-Methoxy-2-methyl-3-(all-trans-polyprenyl)benzene-1,4-diol. S-Adenosyl-L-methionine + 2-Methoxy-6-all-trans-polyprenyl-1,4-benzoquinol <=> S-Adenosyl-L-homocysteine + 5-Methoxy-2-methyl-3-(all-trans-polyprenyl)benzene-1,4-diol (R09737, EC 2.1.1.201). Catalysed by demethylmenaquinone methyltransferase / 2-methoxy-6-polyprenyl-1,4-benzoquinol methylase: DA69_10885.
8) 5-Methoxy-2-methyl-3-(all-trans-polyprenyl)benzene-1,4-diol <=> 3-Demethylubiquinol. 5-Methoxy-2-methyl-3-(all-trans-polyprenyl)benzene-1,4-diol + Reduced acceptor + Oxygen <=> 3-Demethylubiquinol + Acceptor + H2O (R12067, EC 1.14.99.60). Catalysed by 3-demethoxyubiquinol 3-hydroxylase: DA69_10595.
9) 3-Demethylubiquinol <=> Ubiquinol. S-Adenosyl-L-methionine + 3-Demethylubiquinol <=> S-Adenosyl-L-homocysteine + Ubiquinol (R12657, EC 2.1.1.64). Catalysed by 2-polyprenyl-6-hydroxyphenyl methylase / 3-demethylubiquinone-9 3-methyltransferase: DA69_11215.

Reaction sequence 54 (genes listed for only part of it)
1) Acetyl-CoA <=> Acetoacetyl-CoA. Reaction R00238 (DA69_05990, DA69_08300, DA69_13500, DA69_13965), as in step 28 of reaction sequence 2.
2) Acetoacetyl-CoA <=> (R)-3-Hydroxybutanoyl-CoA. (R)-3-Hydroxybutanoyl-CoA + NADP+ <=> Acetoacetyl-CoA + NADPH + H+ (R01977, EC 1.1.1.36). Catalysed by acetoacetyl-CoA reductase: DA69_00290.
3) (R)-3-Hydroxybutanoyl-CoA <=> Crotonoyl-CoA. (R)-3-Hydroxybutanoyl-CoA <=> Crotonoyl-CoA + H2O (R03027, EC 4.2.1.55). Catalysed by 3-hydroxybutyryl-CoA dehydratase: DA69_08855.
4) Crotonoyl-CoA <=> (2S)-Ethylmalonyl-CoA. Reaction R09291. No gene is listed for this step.
5) (2S)-Ethylmalonyl-CoA <=> (2R)-Ethylmalonyl-CoA (R09979, EC 5.1.99.1). Catalysed by methylmalonyl-CoA/ethylmalonyl-CoA epimerase: DA69_07290.
6) (2R)-Ethylmalonyl-CoA <=> (2S)-Methylsuccinyl-CoA. Reaction R09292. No gene is listed for this step.
7) (2S)-Methylsuccinyl-CoA <=> 2-Methylfumaryl-CoA. Reaction R09293. No gene is listed for this step.
8) 2-Methylfumaryl-CoA <=> L-erythro-3-Methylmalyl-CoA. Reaction R05076. No gene is listed for this step.
9) L-erythro-3-Methylmalyl-CoA <=> Propanoyl-CoA + Glyoxylate. Reaction R00934. No gene is listed for this step.
10) Glyoxylate <=> L-Malyl-CoA. Reaction R00473. No gene is listed for this step.
11) L-Malyl-CoA <=> (S)-Malate. Reaction R10612. No gene is listed for this step.
12) From the product of step 9: Propanoyl-CoA <=> (S)-Methylmalonyl-CoA. Reaction R01859 (DA69_07305, DA69_07310), as in step 1 of reaction sequence 35.
13) (S)-Methylmalonyl-CoA <=> (R)-Methylmalonyl-CoA. Reaction R02765 (DA69_07290), as in step 2 of reaction sequence 35.
14) (R)-Methylmalonyl-CoA <=> Succinyl-CoA. Reaction R00833 (DA69_07295, DA69_07300), as in step 3 of reaction sequence 35.

Reaction sequence 55 (genes listed for only part of it)
1) Phosphoenolpyruvate + D-Erythrose 4-phosphate <=> 2-Dehydro-3-deoxy-D-arabino-heptonate 7-phosphate. Phosphoenolpyruvate + D-Erythrose 4-phosphate + H2O <=> 2-Dehydro-3-deoxy-D-arabino-heptonate 7-phosphate + Orthophosphate (R01826, EC 2.5.1.54). Catalysed by 3-deoxy-7-phosphoheptulonate synthase: DA69_06435.
2) 2-Dehydro-3-deoxy-D-arabino-heptonate 7-phosphate <=> 3-Dehydroquinate. Reaction R03083. No gene is listed for this step.
3) 3-Dehydroquinate <=> 3-Dehydroshikimate. 3-Dehydroquinate <=> 3-Dehydroshikimate + H2O (R03084, EC 4.2.1.10). Catalysed by 3-dehydroquinate dehydratase II: DA69_06595.
4) 3-Dehydroshikimate <=> Shikimate. Shikimate + NADP+ <=> 3-Dehydroshikimate + NADPH + H+ (R02413, EC 1.1.1.25). Catalysed by shikimate dehydrogenase: DA69_12315.
5) Shikimate <=> Shikimate 3-phosphate. ATP + Shikimate <=> ADP + Shikimate 3-phosphate (R02412, EC 2.7.1.71). Catalysed by shikimate kinase: DA69_04780.
6) Shikimate 3-phosphate <=> 5-O-(1-Carboxyvinyl)-3-phosphoshikimate. Phosphoenolpyruvate + Shikimate 3-phosphate <=> Orthophosphate + 5-O-(1-Carboxyvinyl)-3-phosphoshikimate (R03460, EC 2.5.1.19). Catalysed by 3-phosphoshikimate 1-carboxyvinyltransferase: DA69_00725.
7) 5-O-(1-Carboxyvinyl)-3-phosphoshikimate <=> Chorismate. 5-O-(1-Carboxyvinyl)-3-phosphoshikimate <=> Chorismate + Orthophosphate (R01714, EC 4.2.3.5). Catalysed by chorismate synthase: DA69_04840.

Reaction sequence 56
1) L-Glutamine <=> Carbamoyl phosphate. 2 ATP + L-Glutamine + HCO3- + H2O <=> 2 ADP + Orthophosphate + L-Glutamate + Carbamoyl phosphate (R00575, EC 6.3.5.5). Catalysed by carbamoyl-phosphate synthase large subunit: DA69_10000; carbamoyl-phosphate synthase small subunit: DA69_09970.
2) Carbamoyl phosphate <=> N-Carbamoyl-L-aspartate. Carbamoyl phosphate + L-Aspartate <=> Orthophosphate + N-Carbamoyl-L-aspartate (R01397, EC 2.1.3.2). Catalysed by aspartate carbamoyltransferase catalytic subunit: DA69_05195.
3) N-Carbamoyl-L-aspartate <=> (S)-Dihydroorotate. (S)-Dihydroorotate + H2O <=> N-Carbamoyl-L-aspartate (R01993, EC 3.5.2.3). Catalysed by dihydroorotase: DA69_05190, DA69_09225.
4) (S)-Dihydroorotate <=> Orotate. (S)-Dihydroorotate + Quinone <=> Orotate + Hydroquinone (R01868, EC 1.3.5.2). Catalysed by dihydroorotate dehydrogenase: DA69_00870.
5) Orotate + 5-Phospho-alpha-D-ribose 1-diphosphate <=> Orotidine 5'-phosphate. Orotidine 5'-phosphate + Diphosphate <=> Orotate + 5-Phospho-alpha-D-ribose 1-diphosphate (R01870, EC 2.4.2.10). Catalysed by orotate phosphoribosyltransferase: DA69_06530.
6) Orotidine 5'-phosphate <=> UMP. Orotidine 5'-phosphate <=> UMP + CO2 (R00965, EC 4.1.1.23). Catalysed by orotidine-5'-phosphate decarboxylase: DA69_12590.

Reaction sequence 57 (genes listed for only part of it)
1) Sulfur-carrier protein <=> Adenylyl-[sulfur-carrier protein]. Reaction R07459. No gene is listed for this step.
2) Adenylyl-[sulfur-carrier protein] <=> Thiocarboxy-[sulfur-carrier protein]. Reaction R07461. No gene is listed for this step.
3) New starting compound: Glycine <=> Iminoglycine. Glycine + Oxygen <=> Iminoglycine + Hydrogen peroxide (R07463, EC 1.4.3.19). Catalysed by glycine oxidase: DA69_02555.
4) 1-Deoxy-D-xylulose 5-phosphate + Iminoglycine + Thiocarboxy-[sulfur-carrier protein] <=> 2-[(2R,5Z)-2-Carboxy-4-methylthiazol-5(2H)-ylidene]ethyl phosphate. 1-Deoxy-D-xylulose 5-phosphate + Iminoglycine + Thiocarboxy-[sulfur-carrier protein] <=> 2-[(2R,5Z)-2-Carboxy-4-methylthiazol-5(2H)-ylidene]ethyl phosphate + Sulfur-carrier protein + 2 H2O (R10247, EC 2.8.1.10). Catalysed by thiazole synthase: DA69_06585.
5) 2-[(2R,5Z)-2-Carboxy-4-methylthiazol-5(2H)-ylidene]ethyl phosphate <=> 2-(2-Carboxy-4-methylthiazol-5-yl)ethyl phosphate. Reaction R09977. No gene is listed for this step.
6) New starting compound: Aminoimidazole ribotide <=> 4-Amino-2-methyl-5-(phosphooxymethyl)pyrimidine. Aminoimidazole ribotide + S-Adenosyl-L-methionine <=> 4-Amino-2-methyl-5-(phosphooxymethyl)pyrimidine + 5'-Deoxyadenosine + L-Methionine + Formate + CO (R03472, EC 4.1.99.17). Catalysed by phosphomethylpyrimidine synthase: DA69_00470.
7) 4-Amino-2-methyl-5-(phosphooxymethyl)pyrimidine <=> 4-Amino-5-hydroxymethyl-2-methylpyrimidine diphosphate. ATP + 4-Amino-2-methyl-5-(phosphooxymethyl)pyrimidine <=> ADP + 4-Amino-5-hydroxymethyl-2-methylpyrimidine diphosphate (R04509, EC 2.7.4.7). Catalysed by hydroxymethylpyrimidine/phosphomethylpyrimidine kinase: DA69_09765.
8) 4-Amino-5-hydroxymethyl-2-methylpyrimidine diphosphate + 2-(2-Carboxy-4-methylthiazol-5-yl)ethyl phosphate <=> Thiamin monophosphate. 4-Amino-5-hydroxymethyl-2-methylpyrimidine diphosphate + 2-(2-Carboxy-4-methylthiazol-5-yl)ethyl phosphate <=> Thiamin monophosphate + Diphosphate + CO2 (R10712, EC 2.5.1.3). Catalysed by thiamine-phosphate pyrophosphorylase: DA69_08325, DA69_12220.
9) Thiamin monophosphate <=> Thiamin diphosphate. ATP + Thiamin monophosphate <=> ADP + Thiamin diphosphate (R00617, EC 2.7.4.16). Catalysed by thiamine-monophosphate kinase: DA69_05505.

Reaction sequence 58
1) L-Tyrosine <=> 3-(4-Hydroxyphenyl)pyruvate. L-Tyrosine + 2-Oxoglutarate <=> 3-(4-Hydroxyphenyl)pyruvate + L-Glutamate (R00734, EC 2.6.1.1, 2.6.1.9). Catalysed by aspartate aminotransferase: DA69_03400, DA69_06390; histidinol-phosphate aminotransferase: DA69_13630.
2) 3-(4-Hydroxyphenyl)pyruvate <=> Homogentisate. 3-(4-Hydroxyphenyl)pyruvate + Oxygen <=> Homogentisate + CO2 (R02521, EC 1.13.11.27). Catalysed by 4-hydroxyphenylpyruvate dioxygenase: DA69_10580.
3) Homogentisate <=> 4-Maleylacetoacetate. Homogentisate + Oxygen <=> 4-Maleylacetoacetate (R02519, EC 1.13.11.5). Catalysed by homogentisate 1,2-dioxygenase: DA69_10365.
4) 4-Maleylacetoacetate <=> 4-Fumarylacetoacetate (R03181, EC 5.2.1.2). Catalysed by maleylacetoacetate isomerase: DA69_11760.
5) 4-Fumarylacetoacetate <=> Acetoacetate + Fumarate. Acetoacetate + Fumarate <=> 4-Fumarylacetoacetate + H2O (R01364, EC 3.7.1.2). Catalysed by fumarylacetoacetate (FAA) hydrolase: DA69_10555.

Reaction sequence 59 (genes listed for only part of it)
1) D-Erythrose 4-phosphate <=> 4-Phospho-D-erythronate. Reaction R01825. No gene is listed for this step.
2) 4-Phospho-D-erythronate <=> 2-Oxo-3-hydroxy-4-phosphobutanoate. Reaction R04210. No gene is listed for this step.
3) 2-Oxo-3-hydroxy-4-phosphobutanoate <=> O-Phospho-4-hydroxy-L-threonine. O-Phospho-4-hydroxy-L-threonine + 2-Oxoglutarate <=> 2-Oxo-3-hydroxy-4-phosphobutanoate + L-Glutamate (R05085, EC 2.6.1.52). Catalysed by phosphoserine aminotransferase: DA69_01080.
4) O-Phospho-4-hydroxy-L-threonine <=> 2-Amino-3-oxo-4-phosphonooxybutyrate. O-Phospho-4-hydroxy-L-threonine + NAD+ <=> 2-Amino-3-oxo-4-phosphonooxybutyrate + NADH + H+ (R05681, EC 1.1.1.262). Catalysed by 4-hydroxythreonine-4-phosphate dehydrogenase: DA69_06750.
5) 2-Amino-3-oxo-4-phosphonooxybutyrate <=> 3-Amino-2-oxopropyl phosphate. 2-Amino-3-oxo-4-phosphonooxybutyrate <=> 3-Amino-2-oxopropyl phosphate + CO2 (R07406, EC 1.1.1.262). Catalysed by 4-hydroxythreonine-4-phosphate dehydrogenase: DA69_06750.
6) 3-Amino-2-oxopropyl phosphate <=> Pyridoxine phosphate. 3-Amino-2-oxopropyl phosphate + 1-Deoxy-D-xylulose 5-phosphate <=> Pyridoxine phosphate + Orthophosphate + 2 H2O (R05838, EC 2.6.99.2). Catalysed by pyridoxine 5-phosphate synthase: DA69_06525.
7) Pyridoxine phosphate <=> Pyridoxal phosphate. Pyridoxine phosphate + Oxygen <=> Hydrogen peroxide + Pyridoxal phosphate (R00278, EC 1.4.3.5). Catalysed by pyridoxamine 5'-phosphate oxidase: DA69_04850.

Reaction sequence 60 (genes listed for only part of it)
1) L-Tryptophan <=> L-Formylkynurenine. L-Tryptophan + Oxygen <=> L-Formylkynurenine (R00678, EC 1.13.11.11). Catalysed by tryptophan 2,3-dioxygenase: DA69_10705.
2) L-Formylkynurenine <=> L-Kynurenine. L-Formylkynurenine + H2O <=> Formate + L-Kynurenine (R01959, EC 3.5.1.9). Catalysed by arylformamidase: DA69_10460.
3) L-Kynurenine <=> 3-Hydroxy-L-kynurenine. Reaction R01960. No gene is listed for this step.
4) 3-Hydroxy-L-kynurenine <=> 3-Hydroxyanthranilate. Reaction R02668. No gene is listed for this step.
5) 3-Hydroxyanthranilate <=> 2-Amino-3-carboxymuconate semialdehyde. Reaction R02665. No gene is listed for this step.
6) 2-Amino-3-carboxymuconate semialdehyde <=> Quinolinate. Quinolinate + H2O <=> 2-Amino-3-carboxymuconate semialdehyde (R04293). Non-enzymatic.
7) Quinolinate <=> Nicotinate D-ribonucleotide. Reaction R03348 (DA69_10075), as in step 3 of reaction sequence 22.
8) Nicotinate D-ribonucleotide <=> Deamino-NAD+. Reaction R03005 (DA69_11000), as in step 4 of reaction sequence 22.
9) Deamino-NAD+ <=> NAD+. Reaction R00257 (DA69_12520), as in step 5 of reaction sequence 22.

Reaction sequence 61 (genes listed for only part of it)
1) Oxaloacetate + Propanoyl-CoA <=> 2-Methylcitrate. Reaction R00931. No gene is listed for this step.
2) 2-Methylcitrate <=> 2-Methyl-trans-aconitate. Reaction R11263. No gene is listed for this step.
3) 2-Methyl-trans-aconitate <=> (Z)-But-2-ene-1,2,3-tricarboxylate. Reaction R11264. No gene is listed for this step.
4) (Z)-But-2-ene-1,2,3-tricarboxylate <=> (2S,3R)-3-Hydroxybutane-1,2,3-tricarboxylate. (2S,3R)-3-Hydroxybutane-1,2,3-tricarboxylate <=> (Z)-But-2-ene-1,2,3-tricarboxylate + H2O (R04425, EC 4.2.1.99). Catalysed by aconitate hydratase A / 2-methylisocitrate dehydratase: DA69_12055.
5) (2S,3R)-3-Hydroxybutane-1,2,3-tricarboxylate <=> Succinate. (2S,3R)-3-Hydroxybutane-1,2,3-tricarboxylate <=> Pyruvate + Succinate (R00409, EC 4.1.3.30). Catalysed by isocitrate/methylisocitrate lyase: DA69_08545.
6) Succinate <=> Fumarate. Reaction R02164 (DA69_11905, DA69_11910, DA69_11895, DA69_11900), as in step 8 of reaction sequence 3.
7) Fumarate <=> (S)-Malate. Reaction R01082 (DA69_03255), as in step 9 of reaction sequence 3.
8) (S)-Malate <=> Oxaloacetate. Reaction R00342 (DA69_11885), as in step 10 of reaction sequence 3.

Reaction sequence 62 (genes listed for only part of it)
1) Sedoheptulose 7-phosphate <=> D-glycero-beta-D-manno-Heptose 7-phosphate. Reaction R05645. No gene is listed for this step.
2) D-glycero-beta-D-manno-Heptose 7-phosphate <=> D-glycero-beta-D-manno-Heptose 1,7-bisphosphate. ATP + D-glycero-beta-D-manno-Heptose 7-phosphate <=> ADP + D-glycero-beta-D-manno-Heptose 1,7-bisphosphate (R05646, EC 2.7.1.167). Catalysed by D-beta-D-heptose 7-phosphate kinase / D-beta-D-heptose 1-phosphate adenosyltransferase: DA69_05395.
3) D-glycero-beta-D-manno-Heptose 1,7-bisphosphate <=> D-glycero-beta-D-manno-Heptose 1-phosphate. D-glycero-beta-D-manno-Heptose 1,7-bisphosphate + H2O <=> D-glycero-beta-D-manno-Heptose 1-phosphate + Orthophosphate (R05647, EC 3.1.3.82). Catalysed by D-glycero-D-manno-heptose 1,7-bisphosphate phosphatase: DA69_12540.
4) D-glycero-beta-D-manno-Heptose 1-phosphate <=> ADP-D-glycero-beta-D-manno-heptose. ATP + D-glycero-beta-D-manno-Heptose 1-phosphate <=> Diphosphate + ADP-D-glycero-beta-D-manno-heptose (R05644, EC 2.7.7.70). Catalysed by D-beta-D-heptose 7-phosphate kinase / D-beta-D-heptose 1-phosphate adenosyltransferase: DA69_05395.
5) ADP-D-glycero-beta-D-manno-heptose <=> ADP-L-glycero-beta-D-manno-heptose (R05176, EC 5.1.3.20). Catalysed by ADP-L-glycero-D-manno-heptose 6-epimerase: DA69_05400.

Reaction sequence 63 (genes listed for only part of it)
1) AMP <=> IMP. Reaction R00181. No gene is listed for this step.
2) IMP <=> Inosine. IMP + H2O <=> Inosine + Orthophosphate (R01126, EC 3.1.3.5). Catalysed by 5'/3'-nucleotidase: DA69_05240; 5'-nucleotidase / UDP-sugar diphosphatase: DA69_11650.
3) From the substrate of step 1: AMP <=> Adenosine. AMP + H2O <=> Adenosine + Orthophosphate (R00183, EC 3.1.3.5). Catalysed by 5'/3'-nucleotidase: DA69_05240; 5'-nucleotidase / UDP-sugar diphosphatase: DA69_11650.
4) Adenosine <=> Inosine. Adenosine + H2O <=> Inosine + Ammonia (R01560, EC 3.5.4.4). Catalysed by purine-nucleoside/S-methyl-5'-thioadenosine phosphorylase / adenosine deaminase: DA69_01740.
5) Inosine <=> Hypoxanthine. Inosine + Orthophosphate <=> Hypoxanthine + alpha-D-Ribose 1-phosphate (R01863, EC 2.4.2.1). Catalysed by purine-nucleoside/S-methyl-5'-thioadenosine phosphorylase / adenosine deaminase: DA69_01740.
6) Hypoxanthine <=> Xanthine. Reaction R01768 or R01769. No gene is listed for this step.
7) Xanthine <=> Urate. Reaction R02103 or R02107. No gene is listed for this step.

Reaction sequence 64
1) Chorismate <=> Prephenate (R01715, EC 5.4.99.5). Catalysed by chorismate mutase / prephenate dehydratase: DA69_06425.
2) Prephenate <=> 3-(4-Hydroxyphenyl)pyruvate. Prephenate + NAD+ <=> 3-(4-Hydroxyphenyl)pyruvate + CO2 + NADH + H+ (R01728, EC 1.3.1.12). Catalysed by prephenate dehydrogenase: DA69_09220.
3) 3-(4-Hydroxyphenyl)pyruvate <=> L-Tyrosine. Reaction R00734 (DA69_03400, DA69_06390, DA69_13630), as in step 1 of reaction sequence 58.

Reaction sequence 65 (genes listed for only part of it)
1) D-Ribulose 5-phosphate <=> D-Arabinose 5-phosphate. D-Arabinose 5-phosphate <=> D-Ribulose 5-phosphate (R01530, EC 5.3.1.13). Catalysed by arabinose-5-phosphate isomerase: DA69_13800.
2) D-Arabinose 5-phosphate <=> 3-Deoxy-D-manno-octulosonate 8-phosphate. 3-Deoxy-D-manno-octulosonate 8-phosphate + Orthophosphate <=> Phosphoenolpyruvate + D-Arabinose 5-phosphate + H2O (R03254, EC 2.5.1.55). Catalysed by 2-dehydro-3-deoxyphosphooctonate aldolase (KDO 8-P synthase): DA69_05390.
3) 3-Deoxy-D-manno-octulosonate 8-phosphate <=> 3-Deoxy-D-manno-octulosonate. Reaction R03350. No gene is listed for this step.
4) 3-Deoxy-D-manno-octulosonate <=> CMP-3-deoxy-D-manno-octulosonate. CTP + 3-Deoxy-D-manno-octulosonate <=> Diphosphate + CMP-3-deoxy-D-manno-octulosonate (R03351, EC 2.7.7.38). Catalysed by 3-deoxy-manno-octulosonate cytidylyltransferase (CMP-KDO synthetase): DA69_10825.

Reaction sequence 66 (genes listed for only part of it)
1) Tetrahydrofolate <=> 5,10-Methylenetetrahydrofolate. 5,10-Methylenetetrahydrofolate + Glycine + H2O <=> Tetrahydrofolate + L-Serine (R00945, EC 2.1.2.1). Catalysed by glycine hydroxymethyltransferase: glyA (DA69_03360), glyA (DA69_05470).
2) 5,10-Methylenetetrahydrofolate <=> 5,10-Methenyltetrahydrofolate. 5,10-Methylenetetrahydrofolate + NADP+ <=> 5,10-Methenyltetrahydrofolate + NADPH (R01220, EC 1.5.1.5). Catalysed by methylenetetrahydrofolate dehydrogenase (NADP+) / methenyltetrahydrofolate cyclohydrolase: DA69_06290.
3) 5,10-Methenyltetrahydrofolate <=> 10-Formyltetrahydrofolate. 5,10-Methenyltetrahydrofolate + H2O <=> 10-Formyltetrahydrofolate + H+ (R01655, EC 3.5.4.9). Catalysed by methylenetetrahydrofolate dehydrogenase (NADP+) / methenyltetrahydrofolate cyclohydrolase: DA69_06290.
4) 10-Formyltetrahydrofolate <=> Tetrahydrofolate. Reaction R00943. No gene is listed for this step.

Reaction sequence 67 (genes listed for only part of it)
1) Pyruvate <=> (R)-2-Methylmalate. Reaction R07399. No gene is listed for this step.
2) (R)-2-Methylmalate <=> 2-Methylmaleate. (R)-2-Methylmalate <=> 2-Methylmaleate + H2O (R03896, EC 4.2.1.35). Catalysed by 3-isopropylmalate/(R)-2-methylmalate dehydratase large subunit: DA69_03020, DA69_11540; 3-isopropylmalate/(R)-2-methylmalate dehydratase small subunit: DA69_03025, DA69_11545.
3) 2-Methylmaleate <=> D-erythro-3-Methylmalate. 2-Methylmaleate + H2O <=> D-erythro-3-Methylmalate (R03898, EC 4.2.1.35). Catalysed by 3-isopropylmalate/(R)-2-methylmalate dehydratase large subunit: DA69_03020, DA69_11540; 3-isopropylmalate/(R)-2-methylmalate dehydratase small subunit: DA69_03025, DA69_11545.
4) D-erythro-3-Methylmalate <=> 2-Oxobutanoate. 2-Oxobutanoate + CO2 + NADH + H+ <=> D-erythro-3-Methylmalate + NAD+ (R00994, EC 1.1.1.85). Catalysed by 3-isopropylmalate dehydrogenase: DA69_08025, DA69_11550.

Reaction sequence 68 (genes listed for only part of it)
1) L-Arginine <=> N2-Succinyl-L-arginine. Succinyl-CoA + L-Arginine <=> CoA + N2-Succinyl-L-arginine (R00832, EC 2.3.1.109). Catalysed by arginine N-succinyltransferase: DA69_06940.
2) N2-Succinyl-L-arginine <=> N2-Succinyl-L-ornithine. N2-Succinyl-L-arginine + 2 H2O <=> N2-Succinyl-L-ornithine + CO2 + 2 Ammonia (R04189, EC 3.5.3.23). Catalysed by succinylarginine dihydrolase: DA69_06950.
3) N2-Succinyl-L-ornithine <=> N-Succinyl-L-glutamate 5-semialdehyde. Reaction R04217. No gene is listed for this step.
4) N-Succinyl-L-glutamate 5-semialdehyde <=> N-Succinyl-L-glutamate. N-Succinyl-L-glutamate 5-semialdehyde + NAD+ + H2O <=> N-Succinyl-L-glutamate + NADH + H+ (R05049, EC 1.2.1.71). Catalysed by succinylglutamic semialdehyde dehydrogenase: DA69_06945.
5) N-Succinyl-L-glutamate <=> L-Glutamate. Reaction R00411. No gene is listed for this step.

Reaction sequence 69 (genes listed for only part of it)
1) Hydroxyproline <=> cis-4-Hydroxy-D-proline (R03296, EC 5.1.1.8). Catalysed by 4-hydroxyproline epimerase: DA69_11450.
2) cis-4-Hydroxy-D-proline <=> 1-Pyrroline-4-hydroxy-2-carboxylate. Reaction R11428. No gene is listed for this step.
3) 1-Pyrroline-4-hydroxy-2-carboxylate <=> 2,5-Dioxopentanoate. 1-Pyrroline-4-hydroxy-2-carboxylate + H2O <=> 2,5-Dioxopentanoate + Ammonia (R02280, EC 3.5.4.22). Catalysed by 1-pyrroline-4-hydroxy-2-carboxylate deaminase: DA69_11455.
4) 2,5-Dioxopentanoate <=> 2-Oxoglutarate. 2,5-Dioxopentanoate + NADP+ + H2O <=> 2-Oxoglutarate + NADPH + H+ (R00264, EC 1.2.1.3). Catalysed by aldehyde dehydrogenase (NAD+): DA69_03120, DA69_08015.

Reaction sequence 70 (genes listed for only part of it)
1) GMP <=> Guanosine. GMP + H2O <=> Guanosine + Orthophosphate (R01227, EC 3.1.3.5). Catalysed by 5'/3'-nucleotidase: DA69_05240; 5'-nucleotidase / UDP-sugar diphosphatase: DA69_11650.
2) Guanosine <=> Guanine. Guanosine + Orthophosphate <=> Guanine + alpha-D-Ribose 1-phosphate (R02147, EC 2.4.2.1). Catalysed by purine-nucleoside/S-methyl-5'-thioadenosine phosphorylase / adenosine deaminase: DA69_01740.
3) Guanine <=> Xanthine. Guanine + H2O <=> Xanthine + Ammonia (R01676, EC 3.5.4.3). Catalysed by guanine deaminase: DA69_06770.
4) Xanthine <=> Urate. Reaction R02103 or R02107. No gene is listed for this step.

Reaction sequence 71 (genes listed for only part of it)
1) 5-(2-Hydroxyethyl)-4-methylthiazole <=> 4-Methyl-5-(2-phosphooxyethyl)thiazole. Reaction R04448. No gene is listed for this step.
2) New starting compound: 4-Amino-5-hydroxymethyl-2-methylpyrimidine <=> 4-Amino-2-methyl-5-(phosphooxymethyl)pyrimidine. ATP + 4-Amino-5-hydroxymethyl-2-methylpyrimidine <=> ADP + 4-Amino-2-methyl-5-(phosphooxymethyl)pyrimidine (R03471, EC 2.7.1.49). Catalysed by hydroxymethylpyrimidine/phosphomethylpyrimidine kinase: DA69_09765.
3) 4-Amino-2-methyl-5-(phosphooxymethyl)pyrimidine <=> 4-Amino-5-hydroxymethyl-2-methylpyrimidine diphosphate. Reaction R04509 (DA69_09765), as in step 7 of reaction sequence 57.
4) 4-Amino-5-hydroxymethyl-2-methylpyrimidine diphosphate + 4-Methyl-5-(2-phosphooxyethyl)thiazole <=> Thiamin monophosphate. 4-Amino-5-hydroxymethyl-2-methylpyrimidine diphosphate + 4-Methyl-5-(2-phosphooxyethyl)thiazole <=> Diphosphate + Thiamin monophosphate (R03223, EC 2.5.1.3). Catalysed by thiamine-phosphate pyrophosphorylase: DA69_08325, DA69_12220.

Reaction sequence 72 (genes listed for only part of it)
1) 1,6-Anhydro-N-acetyl-beta-muramate <=> N-Acetylmuramic acid 6-phosphate. ATP + 1,6-Anhydro-N-acetyl-beta-muramate + H2O <=> ADP + N-Acetylmuramic acid 6-phosphate (R12755, EC 2.7.1.170). Catalysed by anhydro-N-acetylmuramic acid kinase: DA69_05085.
2) N-Acetylmuramic acid 6-phosphate <=> N-Acetylmuramate. Reaction R11785. No gene is listed for this step.
3) N-Acetylmuramate <=> N-Acetylmuramic acid alpha-1-phosphate. N-Acetylmuramate + ATP <=> N-Acetylmuramic acid alpha-1-phosphate + ADP (R11024, EC 2.7.1.221). Catalysed by N-acetylmuramate 1-kinase: DA69_13295.
4) N-Acetylmuramic acid alpha-1-phosphate <=> UDP-N-acetylmuramate. N-Acetylmuramic acid alpha-1-phosphate + UTP <=> UDP-N-acetylmuramate + Diphosphate (R11025, EC 2.7.7.99). Catalysed by N-acetyl-alpha-D-muramate 1-phosphate uridylyltransferase: DA69_13290.

Reaction sequence 73 (genes listed for only part of it)
1) 3-Phospho-D-glycerate <=> 3-Phosphonooxypyruvate. 3-Phospho-D-glycerate + NAD+ <=> 3-Phosphonooxypyruvate + NADH + H+ (R01513, EC 1.1.1.95). Catalysed by D-3-phosphoglycerate dehydrogenase / 2-oxoglutarate reductase: DA69_08490.
2) 3-Phosphonooxypyruvate <=> O-Phospho-L-serine. O-Phospho-L-serine + 2-Oxoglutarate <=> 3-Phosphonooxypyruvate + L-Glutamate (R04173, EC 2.6.1.52). Catalysed by phosphoserine aminotransferase: DA69_01080.
3) O-Phospho-L-serine <=> L-Serine. Reaction R00582. No gene is listed for this step.

Reaction sequence 74 (genes listed for only part of it)
1) S,S-Dimethyl-beta-propiothetin <=> 3-(Methylthio)propanoate. Reaction R10333. No gene is listed for this step.
2) 3-(Methylthio)propanoate <=> 3-(Methylthio)propanoyl-CoA. ATP + 3-(Methylthio)propanoate + CoA <=> AMP + Diphosphate + 3-(Methylthio)propanoyl-CoA (R10820, EC 6.2.1.44). Catalysed by 3-(methylthio)propionyl---CoA ligase: DA69_04865.
3) 3-(Methylthio)propanoyl-CoA <=> 3-(Methylthio)acryloyl-CoA. 3-(Methylthio)propanoyl-CoA + Acceptor <=> 3-(Methylthio)acryloyl-CoA + Reduced acceptor (R11130, EC 1.3.99.41). Catalysed by 3-(methylsulfanyl)propanoyl-CoA dehydrogenase: DA69_00340, DA69_04900.
4) 3-(Methylthio)acryloyl-CoA <=> Methanethiol + Acetaldehyde. Reaction R10936. No gene is listed for this step.

Further reactions
* 3-Oxopropanoate <=> 3-Hydroxypropanoate. 3-Hydroxypropanoate + NADP+ <=> 3-Oxopropanoate + NADPH + H+ (R09289, EC 1.1.1.-). Catalysed by 3-hydroxypropanoate dehydrogenase: DA69_10800.
* 3-Hydroxypropionyl-CoA <=> Propenoyl-CoA. 3-Hydroxypropionyl-CoA <=> Propenoyl-CoA + H2O (R03045, EC 4.2.1.17). Catalysed by 3-hydroxyacyl-CoA dehydrogenase / enoyl-CoA hydratase / 3-hydroxybutyryl-CoA epimerase: DA69_13495.
* Phosphoenolpyruvate <=> Oxaloacetate. Orthophosphate + Oxaloacetate <=> H2O + Phosphoenolpyruvate + CO2 (R00345, EC 4.1.1.31). Catalysed by phosphoenolpyruvate carboxylase: DA69_12760.
* 2-Oxoglutarate <=> L-Glutamate. L-Glutamate + NADP+ + H2O <=> 2-Oxoglutarate + Ammonia + NADPH + H+ (R00248, EC 1.4.1.4). Catalysed by glutamate dehydrogenase (NADP+): DA69_12385.
* D-Erythrose 4-phosphate + Glycerone phosphate <=> Sedoheptulose 1,7-bisphosphate. Sedoheptulose 1,7-bisphosphate <=> Glycerone phosphate + D-Erythrose 4-phosphate (R01829, EC 4.1.2.13). Catalysed by fructose-bisphosphate aldolase, class II: DA69_01105.
* 5'-Methylthioadenosine <=> 5-Methylthio-D-ribose. 5'-Methylthioadenosine + H2O <=> Adenine + 5-Methylthio-D-ribose (R01401, EC 3.2.2.9). Catalysed by adenosylhomocysteine nucleosidase: DA69_02860.
* 5'-Methylthioadenosine <=> S-Methyl-5-thio-D-ribose 1-phosphate. 5'-Methylthioadenosine + Orthophosphate <=> Adenine + S-Methyl-5-thio-D-ribose 1-phosphate (R01402, EC 2.4.2.28). Catalysed by purine-nucleoside/S-methyl-5'-thioadenosine phosphorylase / adenosine deaminase: DA69_01740.
* Geranylgeranyl diphosphate <=> Prephytoene diphosphate. 2 Geranylgeranyl diphosphate <=> Diphosphate + Prephytoene diphosphate (R02065, EC 2.5.1.32). Catalysed by 15-cis-phytoene synthase: DA69_05270.
* Prephytoene diphosphate <=> 15-cis-Phytoene. Prephytoene diphosphate <=> Diphosphate + 15-cis-Phytoene (R04218, EC 2.5.1.32). Catalysed by 15-cis-phytoene synthase: DA69_05270.
* trans-Anhydromevalonate 5-phosphate <=> Isopentenyl phosphate. trans-Anhydromevalonate 5-phosphate <=> Isopentenyl phosphate + CO2 (R12895, EC 4.1.1.126). Catalysed by flavin prenyltransferase: DA69_08405.
* Phosphoenolpyruvate <=> Pyruvate. ATP + Pyruvate <=> ADP + Phosphoenolpyruvate (R00200, EC 2.7.1.40). Catalysed by pyruvate kinase: DA69_01535.
* 5-Oxopentanoate <=> Glutarate. 5-Oxopentanoate + NAD+ + H2O <=> Glutarate + NADH + H+ (R02401, EC 1.2.1.20). Catalysed by succinate-semialdehyde dehydrogenase / glutarate-semialdehyde dehydrogenase: gabD (DA69_00610).
* Glutarate <=> Glutaryl-CoA. Glutarate + Succinyl-CoA <=> Glutaryl-CoA + Succinate (R13035, EC 2.8.3.-). Catalysed by glutaryl-CoA transferase: DA69_03010, DA69_08125.
* Glutaryl-CoA <=> Crotonoyl-CoA. Glutaryl-CoA + Electron-transferring flavoprotein <=> Crotonoyl-CoA + Reduced electron-transferring flavoprotein + CO2 (R02488, EC 1.3.8.6). Catalysed by glutaryl-CoA dehydrogenase: DA69_03015, DA69_12950.

This pathway is Metabolic pathways - Brevundimonas naejangsanensis.
KEGG pathway bne01100
